487.3172 (emmamglass/ProbioticsAndWomensHealth): genome-scale metabolic model of Neisseria meningitidis
File 487.3172.sbml in the GitHub repository emmamglass/ProbioticsAndWomensHealth.

The model has 1017 reactions, 1118 metabolites and 672 genes. Metabolites by compartment: cytosol 1071, extracellular 47.
The model file names no subsystems; reactions are grouped by the subsystem or pathway that their identifiers have in BiGG, VMH, KEGG or MetaCyc, so a group may be only a fragment of its pathway.

Subsystems (reactions, genes):
- Reactions with no subsystem: 99, 86
- Purine metabolism: 68, 63
- Exchange and demand reactions: 48, 0
- Pyrimidine metabolism: 47, 44
- Transport: 41, 0
- Fatty acid biosynthesis: 40, 13
- Arginine and proline metabolism: 23, 26
- Glycolysis / Gluconeogenesis: 23, 33
- Cysteine and methionine metabolism: 23, 33
- Lipopolysaccharide biosynthesis: 20, 23
- Glycerophospholipid metabolism: 20, 13
- Metabolism of xenobiotics by cytochrome P450: 20, 6
- Phenylalanine, tyrosine and tryptophan biosynthesis: 19, 23
- Porphyrin and chlorophyll metabolism: 19, 21
- Glycine, serine and threonine metabolism: 19, 25
- Alanine, aspartate and glutamate metabolism: 18, 22
- Ubiquinone and other terpenoid-quinone biosynthesis: 18, 18
- Amino sugar and nucleotide sugar metabolism: 17, 15
- Valine, leucine and isoleucine biosynthesis: 17, 11
- Folate biosynthesis: 16, 15
- Pentose phosphate pathway: 16, 16
- One carbon pool by folate: 15, 13
- Nicotinate and nicotinamide metabolism: 14, 21
- Valine, leucine and isoleucine degradation: 13, 6
- Pantothenate and CoA biosynthesis: 12, 13
- Terpenoid backbone biosynthesis: 12, 9
- Pyruvate metabolism: 11, 15
- Citrate cycle (TCA cycle): 11, 17
- Glutathione metabolism: 10, 10
- Lysine biosynthesis: 10, 14
- Vitamin B6 metabolism: 9, 7
- Riboflavin metabolism: 9, 8
- Histidine metabolism: 9, 12
- Thiamine metabolism: 8, 9
- Nitrogen metabolism: 8, 14
- Glyoxylate and dicarboxylate metabolism: 8, 18
- Peptidoglycan biosynthesis: 8, 10
- Fluorobenzoate degradation: 7, 3
- Fructose and mannose metabolism: 7, 8
- Phenylalanine metabolism: 7, 9
- Biotin metabolism: 7, 9
- Tyrosine metabolism: 7, 7
- Methane metabolism: 7, 8
- Fatty acid elongation: 7, 1
- Streptomycin biosynthesis: 6, 12
- Drug metabolism - other enzymes: 6, 4
- Glucosinolate biosynthesis: 6, 1
- Fatty Acid Degradation: 6, 7
- Tryptophan metabolism: 6, 7
- Propanoate metabolism: 6, 8
- Sulfur metabolism: 5, 5
- Chlorocyclohexane and chlorobenzene degradation: 5, 2
- Selenocompound metabolism: 5, 18
- Carotenoid biosynthesis: 5, 3
- Xylene degradation: 5, 2
- Toluene degradation: 4, 3
- beta-Alanine metabolism: 4, 4
- Drug metabolism - cytochrome P450: 4, 6
- Benzoate degradation: 4, 3
- Aminobenzoate degradation: 4, 5
- Pentose and glucuronate interconversions: 3, 4
- fatty acid beta-oxidation II (peroxisome): 3, 2
- Nitrotoluene degradation: 3, 1
- D-Glutamine and D-glutamate metabolism: 3, 4
- Taurine and hypotaurine metabolism: 3, 5
- Biosynthesis of ansamycins: 3, 3
- Phenylpropanoid biosynthesis: 3, 2
- Cyanoamino acid metabolism: 3, 2
- Starch and sucrose metabolism: 3, 3
- Inositol phosphate metabolism: 2, 2
- Lysine degradation: 2, 2
- Chloroalkane and chloroalkene degradation: 2, 6
- Naphthalene degradation: 2, 4
- Glycerolipid metabolism: 2, 3
- Arachidonic acid metabolism: 2, 1
- Styrene degradation: 2, 3
- D-Alanine metabolism: 2, 3
- Aminoacyl-tRNA biosynthesis: 2, 3
- Carbon fixation in photosynthetic organisms: 2, 2
- Butanoate metabolism: 2, 1
- molybdenum cofactor biosynthesis: 2, 4
- Ether lipid metabolism: 2, 1
- pyoverdine I biosynthesis: 2, 0
- Limonene and pinene degradation: 1, 1
- Caprolactam degradation: 1, 1
- Butirosin and neomycin biosynthesis: 1, 2
- pyruvate fermentation to acetate and lactate I: 1, 5
- superpathway of cytosolic glycolysis (plants), pyruvate dehydrogenase and TCA cycle: 1, 5
- C5-Branched dibasic acid metabolism: 1, 2
- Retinol metabolism: 1, 4
- unsaturated, even numbered fatty acid beta-oxidation: 1, 1
- Kdo transfer to lipid IVA III (Chlamydia): 1, 2
- Lipoic acid metabolism: 1, 1
- superpathway of (Kdo)2-lipid A biosynthesis: 1, 1
- Glycosphingolipid biosynthesis - ganglio series: 1, 2
- Galactose metabolism: 1, 4
- enterobacterial common antigen biosynthesis: 1, 1
- Biosynthesis of unsaturated fatty acids: 1, 1
- superpathway of seleno-compound metabolism: 1, 2
- Sphingolipid metabolism: 1, 1
- Biosynthesis of type II polyketide backbone: 1, 1
- glycerol degradation V: 1, 1
- cyanate degradation: 1, 1
- Monoterpenoid biosynthesis: 1, 0
- nitrate reduction I (denitrification): 1, 0
- rubber biosynthesis: 1, 0
- poly(ribitol phosphate) wall teichoic acid biosynthesis I (B. subtilis): 1, 0
- 9-decynoate biosynthesis: 1, 0
- assimilatory sulfate reduction II: 1, 0
- 4-aminophenol degradation: 1, 0
- L-leucine degradation I: 1, 0
- Bisphenol degradation: 1, 0
- L-methionine biosynthesis IV (archaea): 1, 0
- mevalonate pathway II (archaea): 1, 0
- L-lysine biosynthesis I: 1, 0
- iron reduction and absorption: 1, 0
- nitrite-dependent anaerobic methane oxidation: 1, 0

Biomass reaction Biomass Reaction: 0.4 Protein biosynthesis + 0.15 RNA transcription + 0.05 DNA replication + 0.05 Lipid + 0.2 Cell Wall polymer + 0.2 Cofactor Pool + 20 H2O + 20 ATP => Biomass + 20 ADP + 20 Phosphate